mycolate biosynthesis in an organism or community that the file does not name
Subsystem of Pelethosoma_sp944332155_corn_gapFilled_adapted (ParkinsonLab/Chicken_microbiome), a genome-scale metabolic model of an organism or community that the file does not name. It holds 28 reactions and 1 gene.

- H+ + NADH + But-2-enoyl-[acyl-carrier protein] → NAD + Butyryl-ACP in the cytosol. Butyryl-[acyl-carrier protein]:malonyl-CoA C-acyltransferase(decarboxylating, oxoacyl- and enoyl-reducing) (EC 2.3.1.85, 2.3.1.86), encoded by k141_42_3164_1737.
- H+ + Butyryl-ACP + Malonyl-acyl-carrierprotein- → CO2 + 3-Oxohexanoyl-[acp] + ACP in the cytosol. butyryl-[acyl-carrier protein]:malonyl-[acyl-carrier-protein] C-acyltransferase (decarboxylating) (EC 2.3.1.85, 2.3.1.86), encoded by k141_42_3164_1737.
- NADP + D-3-Hydroxyhexanoyl-[acp] ⇌ H+ + NADPH + 3-Oxohexanoyl-[acp] in the cytosol. (3R)-3-Hydroxyhexanoyl-[acyl-carrier-protein]:NADP+ oxidoreductase (EC 2.3.1.85, 2.3.1.86), encoded by k141_42_3164_1737.
- Acetyl-CoA + ACP ⇌ CoA + Acetyl-ACP in the cytosol. acetyl-CoA:[acyl-carrier-protein] S-acetyltransferase (EC 2.3.1.85, 2.3.1.86), encoded by k141_42_3164_1737.
- H+ + Malonyl-acyl-carrierprotein- + Acetyl-ACP → CO2 + Acetoacetyl-ACP + ACP in the cytosol. Acyl-[acyl-carrier-protein]:malonyl-[acyl-carrier-protein] C-acyltransferase (decarboxylating) (EC 2.3.1.85, 2.3.1.86), encoded by k141_42_3164_1737.
- NADP + (R)-3-Hydroxybutanoyl-[acyl-carrier protein] ⇌ H+ + NADPH + Acetoacetyl-ACP in the cytosol. (3R)-3-Hydroxybutanoyl-[acyl-carrier protein]:NADP+ oxidoreductase (EC 2.3.1.85, 2.3.1.86), encoded by k141_42_3164_1737.
- Malonyl-CoA + ACP → CoA + Malonyl-acyl-carrierprotein- in the cytosol. Malonyl-CoA:[acyl-carrier-protein] S-malonyltransferase (EC 2.3.1.85, 2.3.1.86), encoded by k141_42_3164_1737.
- H+ + Octanoyl-ACP + Malonyl-acyl-carrierprotein- → CO2 + 3-oxodecanoyl-acp + ACP in the cytosol. Octanoyl-[acyl-carrier protein]:malonyl-[acyl-carrier-protein] C-acyltransferase (decarboxylating) (EC 2.3.1.85, 2.3.1.86), encoded by k141_42_3164_1737.
- H+ + NADPH + 3-oxodecanoyl-acp → NADP + (R)-3-Hydroxydecanoyl-[acyl-carrier protein] in the cytosol. (3R)-3-Hydroxydecanoyl-[acyl-carrier-protein]:NADP+ oxidoreductase (EC 2.3.1.85, 2.3.1.86), encoded by k141_42_3164_1737.
- (R)-3-Hydroxydecanoyl-[acyl-carrier protein] ⇌ H2O + (2E)-Decenoyl-[acp] in the cytosol. (3R)-3-Hydroxybutanoyl-[acyl-carrier-protein] hydro-lyase (EC 2.3.1.85, 2.3.1.86), encoded by k141_42_3164_1737.
- H+ + NADH + (2E)-Decenoyl-[acp] → NAD + Decanoyl-ACP in the cytosol. Decanoyl-[acyl-carrier protein]:malonyl-CoA C-acyltransferase(decarboxylating, oxoacyl- and enoyl-reducing) (EC 2.3.1.85, 2.3.1.86), encoded by k141_42_3164_1737.
- H+ + Decanoyl-ACP + Malonyl-acyl-carrierprotein- → CO2 + 3-oxododecanoyl-acp + ACP in the cytosol. Decanoyl-[acyl-carrier protein]:malonyl-[acyl-carrier-protein] C-acyltransferase (decarboxylating) (EC 2.3.1.85, 2.3.1.86), encoded by k141_42_3164_1737.
- NADP + D-3-Hydroxydodecanoyl-[acp] ⇌ H+ + NADPH + 3-oxododecanoyl-acp in the cytosol. (3R)-3-Hydroxydodecanoyl-[acyl-carrier-protein]:NADP+ oxidoreductase (EC 2.3.1.85, 2.3.1.86), encoded by k141_42_3164_1737.
- H+ + Myristoyl-ACP + Malonyl-acyl-carrierprotein- → CO2 + 3-oxohexadecanoyl-acp + ACP in the cytosol. Tetradecanoyl-[acyl-carrier protein]:malonyl-[acyl-carrier-protein] C-acyltransferase (decarboxylating) (EC 2.3.1.85, 2.3.1.86), encoded by k141_42_3164_1737.
- NADP + R-3-hydroxypalmitoyl-acyl-carrierprotein- ⇌ H+ + NADPH + 3-oxohexadecanoyl-acp in the cytosol. (3R)-3-Hydroxypalmitoyl-[acyl-carrier-protein]:NADP+ oxidoreductase (EC 2.3.1.85, 2.3.1.86), encoded by k141_42_3164_1737.
- H+ + Dodecanoyl-ACP + Malonyl-acyl-carrierprotein- → CO2 + 3-oxotetradecanoyl-acp + ACP in the cytosol. dodecanoyl-[acyl-carrier-protein]:malonyl-[acyl-carrier-protein] C-acyltransferase (decarboxylating) (EC 2.3.1.85, 2.3.1.86), encoded by k141_42_3164_1737.
- NADP + HMA ⇌ H+ + NADPH + 3-oxotetradecanoyl-acp in the cytosol. (3R)-3-Hydroxytetradecanoyl-[acyl-carrier-protein]:NADP+ oxidoreductase (EC 2.3.1.85, 2.3.1.86), encoded by k141_42_3164_1737.
- H+ + Hexanoyl-ACP + Malonyl-acyl-carrierprotein- → CO2 + 3-oxooctanoyl-acp + ACP in the cytosol. hexanoyl-[acyl-carrier protein]:malonyl-[acyl-carrier-protein] C-acyltransferase (decarboxylating) (EC 2.3.1.85, 2.3.1.86), encoded by k141_42_3164_1737.
- NADP + (R)-3-Hydroxyoctanoyl-[acyl-carrier protein] ⇌ H+ + NADPH + 3-oxooctanoyl-acp in the cytosol. (3R)-3-Hydroxyoctanoyl-[acyl-carrier-protein]:NADP+ oxidoreductase (EC 2.3.1.85, 2.3.1.86), encoded by k141_42_3164_1737.
- H+ + NADH + (2E)-Dodecenoyl-[acp] → NAD + Dodecanoyl-ACP in the cytosol. Dodecanoyl-[acyl-carrier protein]:malonyl-CoA C-acyltransferase(decarboxylating, oxoacyl- and enoyl-reducing) (EC 2.3.1.85, 2.3.1.86), encoded by k141_42_3164_1737.
- D-3-Hydroxyhexanoyl-[acp] ⇌ H2O + (2E)-Hexenoyl-[acp] in the cytosol. (3R)-3-Hydroxybutanoyl-[acyl-carrier-protein] hydro-lyase (EC 2.3.1.85, 2.3.1.86), encoded by k141_42_3164_1737.
- H+ + NADH + (2E)-Hexenoyl-[acp] → NAD + Hexanoyl-ACP in the cytosol. Hexanoyl-[acyl-carrier protein]:malonyl-CoA C-acyltransferase(decarboxylating, oxoacyl- and enoyl-reducing) (EC 2.3.1.85, 2.3.1.86), encoded by k141_42_3164_1737.
- R-3-hydroxypalmitoyl-acyl-carrierprotein- ⇌ H2O + (2E)-Hexadecenoyl-[acp] in the cytosol. (3R)-3-Hydroxypalmitoyl-[acyl-carrier-protein] hydro-lyase (EC 2.3.1.85, 2.3.1.86), encoded by k141_42_3164_1737.
- H+ + NADH + (2E)-Hexadecenoyl-[acp] → NAD + hexadecanoyl-acp in the cytosol. Hexadecanoyl-[acyl-carrier protein]:malonyl-CoA C-acyltransferase(decarboxylating, oxoacyl- and enoyl-reducing) (EC 2.3.1.85, 2.3.1.86), encoded by k141_42_3164_1737.
- (R)-3-Hydroxyoctanoyl-[acyl-carrier protein] → H2O + (2E)-Octenoyl-[acp] in the cytosol. (3R)-3-Hydroxybutanoyl-[acyl-carrier-protein] hydro-lyase (EC 2.3.1.85, 2.3.1.86), encoded by k141_42_3164_1737.
- H+ + NADH + (2E)-Octenoyl-[acp] → NAD + Octanoyl-ACP in the cytosol. Octanoyl-[acyl-carrier protein]:malonyl-CoA C-acyltransferase(decarboxylating, oxoacyl- and enoyl-reducing) (EC 2.3.1.85, 2.3.1.86), encoded by k141_42_3164_1737.
- HMA ⇌ H2O + (2E)-Tetradecenoyl-[acp] in the cytosol. (3R)-3-Hydroxypalmitoyl-[acyl-carrier-protein] hydro-lyase (EC 2.3.1.85, 2.3.1.86), encoded by k141_42_3164_1737.
- H+ + NADH + (2E)-Tetradecenoyl-[acp] → NAD + Myristoyl-ACP in the cytosol. Tetradecanoyl-[acyl-carrier protein]:malonyl-CoA C-acyltransferase(decarboxylating, oxoacyl- and enoyl-reducing) (EC 2.3.1.85, 2.3.1.86), encoded by k141_42_3164_1737.